A KEGG organism pathway
Organism: Natronosalvus halobius (Prokaryotes > Archaea > Methanobacteriota > Natronosalvus) (part 4 of 5)
Projected from a reference pathway through KEGG orthologs, so not all of it need apply to this organism.

Further reactions:
Adenylyl-[sulfur-carrier protein] <=> Thiocarboxy-[sulfur-carrier protein]. [Enzyme]-S-sulfanylcysteine + Adenylyl-[sulfur-carrier protein] + Reduced acceptor <=> AMP + Thiocarboxy-[sulfur-carrier protein] + [Enzyme]-cysteine + Acceptor (R07461, EC 2.8.1.4). Catalysed by tRNA uracil 4-sulfurtransferase: NGM15_02270.
UDP-glucose <=> UDP-glucuronate. UDP-glucose + H2O + 2 NAD+ <=> UDP-glucuronate + 2 NADH + 2 H+ (R00286, EC 1.1.1.22). Catalysed by UDPglucose 6-dehydrogenase: NGM15_00340.
Cob(II)yrinate a,c diamide <=> Adenosyl cobyrinate a,c diamide. 2 ATP + 2 Cob(II)yrinate a,c diamide + [Reduced NADPH---hemoprotein reductase] <=> 2 Triphosphate + 2 Adenosyl cobyrinate a,c diamide + [Oxidized NADPH---hemoprotein reductase] (R12184, EC 2.5.1.17). Catalysed by cob(I)alamin adenosyltransferase: NGM15_03490; cob(I)alamin adenosyltransferase: NGM15_05715.
Adenosyl cobyrinate hexaamide <=> Adenosyl cobinamide. ATP + Adenosyl cobyrinate hexaamide + (R)-1-Aminopropan-2-ol <=> ADP + Orthophosphate + Adenosyl cobinamide (R07302, EC 6.3.1.10). Catalysed by adenosylcobinamide-phosphate synthase: cbiB (NGM15_16940).
Adenosyl cobyrinate hexaamide <=> Adenosyl cobinamide phosphate. Adenosyl cobyrinate hexaamide + D-1-Aminopropan-2-ol O-phosphate + ATP <=> Adenosyl cobinamide phosphate + ADP + Orthophosphate (R06529, EC 6.3.1.10). Catalysed by adenosylcobinamide-phosphate synthase: cbiB.
Adenosyl cobinamide phosphate <=> Adenosine-GDP-cobinamide. Adenosyl cobinamide phosphate + GTP <=> Adenosine-GDP-cobinamide + Diphosphate (R05222, EC 2.7.7.62). Catalysed by adenosylcobinamide-phosphate guanylyltransferase: NGM15_16950.
Adenosine-GDP-cobinamide + alpha-Ribazole <=> Cobamide coenzyme. Cobamide coenzyme + GMP <=> Adenosine-GDP-cobinamide + alpha-Ribazole (R05223, EC 2.7.8.26). Catalysed by adenosylcobinamide-GDP ribazoletransferase: cobS (NGM15_16945).
Phenylacetic acid <=> Phenylacetyl-CoA. ATP + Phenylacetic acid + CoA <=> AMP + Diphosphate + Phenylacetyl-CoA (R02539, EC 6.2.1.30). Catalysed by phenylacetate-CoA ligase: NGM15_01145, NGM15_01185.
Phenylacetyl-CoA <=> 2-(1,2-Epoxy-1,2-dihydrophenyl)acetyl-CoA. Phenylacetyl-CoA + Oxygen + NADPH + H+ <=> 2-(1,2-Epoxy-1,2-dihydrophenyl)acetyl-CoA + H2O + NADP+ (R09838, EC 1.14.13.149). Catalysed by ring-1,2-phenylacetyl-CoA epoxidase subunit PaaA: paaA (NGM15_01170); ring-1,2-phenylacetyl-CoA epoxidase subunit PaaB: NGM15_01165; ring-1,2-phenylacetyl-CoA epoxidase subunit PaaC: paaC (NGM15_01160).
2-(1,2-Epoxy-1,2-dihydrophenyl)acetyl-CoA <=> 2-Oxepin-2(3H)-ylideneacetyl-CoA (R09837, EC 5.3.3.18). Catalysed by 2-(1,2-epoxy-1,2-dihydrophenyl)acetyl-CoA isomerase: NGM15_00250.
3-Oxo-5,6-dehydrosuberyl-CoA <=> 5-Carboxy-2-pentenoyl-CoA. 3-Oxo-5,6-dehydrosuberyl-CoA + CoA <=> 5-Carboxy-2-pentenoyl-CoA + Acetyl-CoA (R09839, EC 2.3.1.223). Catalysed by 2-(1,2-epoxy-1,2-dihydrophenyl)acetyl-CoA isomerase: NGM15_00250.
(3S)-3-Hydroxyadipyl-CoA <=> 3-Oxoadipyl-CoA. (3S)-3-Hydroxyadipyl-CoA + NAD+ <=> 3-Oxoadipyl-CoA + NADH + H+ (R06941, EC 1.1.1.157). Catalysed by 3-hydroxybutyryl-CoA dehydrogenase: NGM15_01205, NGM15_09710.
3-Oxoadipyl-CoA <=> Succinyl-CoA. Succinyl-CoA + Acetyl-CoA <=> CoA + 3-Oxoadipyl-CoA (R00829, EC 2.3.1.16). Catalysed by acetyl-CoA acyltransferase: NGM15_01525.
(Z)-But-2-ene-1,2,3-tricarboxylate <=> (2S,3R)-3-Hydroxybutane-1,2,3-tricarboxylate. (2S,3R)-3-Hydroxybutane-1,2,3-tricarboxylate <=> (Z)-But-2-ene-1,2,3-tricarboxylate + H2O (R04425, EC 4.2.1.99). Catalysed by aconitate hydratase A / 2-methylisocitrate dehydratase: acnA.
L-Leucine <=> 4-Methyl-2-oxopentanoate. L-Leucine + 2-Oxoglutarate <=> 4-Methyl-2-oxopentanoate + L-Glutamate (R01090, EC 2.6.1.42). Catalysed by branched-chain amino acid aminotransferase: NGM15_01765, NGM15_06805.
3-Methylbutanoyl-CoA <=> 3-Methylcrotonyl-CoA. 3-Methylbutanoyl-CoA + FAD <=> 3-Methylcrotonyl-CoA + FADH2 (R04095, EC 1.3.8.7). Catalysed by acyl-CoA dehydrogenase: NGM15_18115.
D-Mannose 6-phosphate <=> D-Mannose 1-phosphate (R01818, EC 5.4.2.8). Catalysed by phosphomannomutase / phosphoglucomutase: glmM (NGM15_13615), glmM (NGM15_15720).
Oxaloacetate <=> L-Aspartate. L-Aspartate + 2-Oxoglutarate <=> Oxaloacetate + L-Glutamate (R00355, EC 2.6.1.1). Catalysed by aspartate aminotransferase: NGM15_02980, NGM15_07910, NGM15_08810.
5-Formyl-5,6,7,8-tetrahydromethanopterin <=> 5,10-Methenyltetrahydromethanopterin. 5,10-Methenyltetrahydromethanopterin + H2O <=> 5-Formyl-5,6,7,8-tetrahydromethanopterin + H+ (R03464, EC 3.5.4.27). Catalysed by methenyltetrahydromethanopterin cyclohydrolase: mch (NGM15_05240).
5,10-Methylenetetrahydromethanopterin <=> 5-Methyl-5,6,7,8-tetrahydromethanopterin. 5,10-Methylenetetrahydromethanopterin + Reduced coenzyme F420 <=> 5-Methyl-5,6,7,8-tetrahydromethanopterin + Coenzyme F420 (R04464, EC 1.5.98.2). Catalysed by 5,10-methylenetetrahydromethanopterin reductase: NGM15_10290.
N-Acetyl-L-citrulline <=> L-Citrulline. N-Acetyl-L-citrulline + H2O <=> Acetate + L-Citrulline (R09107, EC 3.5.1.16). Catalysed by acetylornithine deacetylase: NGM15_12565, NGM15_13485.
Indoleglycerol phosphate <=> Indole. Indoleglycerol phosphate <=> Indole + D-Glyceraldehyde 3-phosphate (R02340, EC 4.2.1.20). Catalysed by tryptophan synthase alpha chain: trpA; tryptophan synthase beta chain: trpB.
Nitrite <=> Nitric oxide. Nitric oxide + H2O + Ferricytochrome c <=> Nitrite + Ferrocytochrome c + H+ (R00783, EC 1.7.2.1). Catalysed by nitrite reductase (NO-forming): nirK (NGM15_02550).
Nitrite <=> Nitric oxide. Nitric oxide + H2O + Oxidized azurin <=> Nitrite + Reduced azurin + H+ (R00785, EC 1.7.2.1). Catalysed by nitrite reductase (NO-forming): nirK.
Acetate <=> Acetyl-CoA. ATP + Acetate + CoA <=> AMP + Diphosphate + Acetyl-CoA (R00235, EC 6.2.1.1). Catalysed by acetyl-CoA synthetase: acs (NGM15_03170), NGM15_05080, acs (NGM15_09330), acs (NGM15_09340).
IMP <=> Inosine. IMP + H2O <=> Inosine + Orthophosphate (R01126, EC 3.1.3.5). Catalysed by 5'/3'-nucleotidase: surE (NGM15_08160), surE (NGM15_14085).
AMP <=> Adenosine. AMP + H2O <=> Adenosine + Orthophosphate (R00183, EC 3.1.3.5). Catalysed by 5'/3'-nucleotidase: surE.
2-trans,6-trans-Farnesal <=> Farnesoic acid. 2-trans,6-trans-Farnesal + NAD+ + H2O <=> Farnesoic acid + NADH + H+ (R08146, EC 1.2.1.3). Catalysed by aldehyde dehydrogenase (NAD+): NGM15_04825, NGM15_08515.
Pimeloyl-[acyl-carrier protein] <=> 8-Amino-7-oxononanoate. Pimeloyl-[acyl-carrier protein] + L-Alanine <=> 8-Amino-7-oxononanoate + Acyl-carrier protein + CO2 (R10124, EC 2.3.1.47). Catalysed by 8-amino-7-oxononanoate synthase: NGM15_03300.
Pimeloyl-CoA <=> 8-Amino-7-oxononanoate. Pimeloyl-CoA + L-Alanine <=> 8-Amino-7-oxononanoate + CoA + CO2 (R03210, EC 2.3.1.47). Catalysed by 8-amino-7-oxononanoate synthase: NGM15_03300.
(S)-Allantoin <=> Allantoate. (S)-Allantoin + H2O <=> Allantoate (R02425, EC 3.5.2.5). Catalysed by allantoinase: allB (NGM15_16265).
L-Threonine <=> 2-Oxobutanoate. L-Threonine <=> 2-Oxobutanoate + Ammonia (R00996, EC 4.3.1.19). Catalysed by threonine dehydratase: ilvA (NGM15_12615), ilvA (NGM15_13075), ilvA (NGM15_14525).
(Gal)1 (GlcNAc)2 (S)1 <=> (Gal)1 (GlcNAc)1 (S)1. G13074 + H2O <=> G01391 + N-Acetyl-D-glucosamine (R07809, EC 3.2.1.52). Catalysed by hexosaminidase: NGM15_03680.
(Gal)1 (GlcNAc)2 (S)2 <=> (Gal)1 (GlcNAc)1 (S)1. G13073 + H2O <=> G01391 + N-Acetyl-D-glucosamine 6-sulfate (R07810, EC 3.2.1.52). Catalysed by hexosaminidase: NGM15_03680.
L-Cystathionine <=> L-Cysteine. L-Cystathionine + H2O <=> L-Cysteine + Ammonia + 2-Oxobutanoate (R01001, EC 4.4.1.1). Catalysed by cystathionine gamma-lyase: NGM15_04900, NGM15_06050.
L-Tyrosine <=> Tyramine. L-Tyrosine <=> Tyramine + CO2 (R00736, EC 4.1.1.25). Catalysed by tyrosine decarboxylase / aspartate 1-decarboxylase: mfnA (NGM15_16840).
Ammonia <=> L-Glutamine. ATP + L-Glutamate + Ammonia <=> ADP + Orthophosphate + L-Glutamine (R00253, EC 6.3.1.2). Catalysed by glutamine synthetase: glnA (NGM15_14015).
Very-long-chain acyl-CoA <=> Very-long-chain alpha-carboxyacyl-CoA. ATP + Very-long-chain acyl-CoA + HCO3- <=> ADP + Orthophosphate + Very-long-chain alpha-carboxyacyl-CoA (R13256, EC 6.4.1.-). Catalysed by acetyl-CoA/propionyl-CoA/long-chain acyl-CoA carboxylase, biotin carboxylase, biotin carboxyl carrier protein: NGM15_05520.
(2R)-3-Sulfolactate <=> 3-Sulfopyruvate. (2R)-3-Sulfolactate + NAD+ <=> 3-Sulfopyruvate + NADH + H+ (R07136, EC 1.1.1.37). Catalysed by malate dehydrogenase: mdh.
N-Acetylornithine <=> L-Ornithine. N-Acetylornithine + H2O <=> Acetate + L-Ornithine (R00669, EC 3.5.1.16). Catalysed by acetylornithine deacetylase: NGM15_12565, NGM15_13485.
L-Arginine <=> L-Ornithine + Urea. L-Arginine + H2O <=> L-Ornithine + Urea (R00551, EC 3.5.3.1). Catalysed by arginase: rocF (NGM15_16530).
L-Aspartate 4-semialdehyde <=> L-2,4-Diaminobutanoate. L-Glutamate + L-Aspartate 4-semialdehyde <=> 2-Oxoglutarate + L-2,4-Diaminobutanoate (R06977, EC 2.6.1.76). Catalysed by diaminobutyrate-2-oxoglutarate transaminase: NGM15_13045.
L-Aspartate <=> beta-Alanine. L-Aspartate <=> beta-Alanine + CO2 (R00489, EC 4.1.1.11). Catalysed by tyrosine decarboxylase / aspartate 1-decarboxylase: mfnA.
Propanoyl-CoA <=> Propenoyl-CoA. Electron-transferring flavoprotein + Propanoyl-CoA <=> Reduced electron-transferring flavoprotein + Propenoyl-CoA (R04432, EC 1.3.8.1). Catalysed by butyryl-CoA dehydrogenase: NGM15_17060.
Acetyl-CoA + Malonyl-[acyl-carrier protein] <=> Acetoacetyl-[acp]. Acetyl-CoA + Malonyl-[acyl-carrier protein] <=> Acetoacetyl-[acp] + CoA + CO2 (R10707, EC 2.3.1.180). Catalysed by 3-oxoacyl-[acyl-carrier-protein] synthase III: NGM15_01640.
Acetoacetate <=> (R)-3-Hydroxybutanoate. (R)-3-Hydroxybutanoate + NAD+ <=> Acetoacetate + NADH + H+ (R01361, EC 1.1.1.30). Catalysed by 3-hydroxybutyrate dehydrogenase: NGM15_08375.
L-Serine <=> Pyruvate. L-Serine <=> Pyruvate + Ammonia (R00220, EC 4.3.1.19). Catalysed by threonine dehydratase: ilvA.
3-Aminopropanal <=> beta-Alanine. 3-Aminopropanal + NAD+ + H2O <=> beta-Alanine + NADH + H+ (R00904, EC 1.2.1.3). Catalysed by aldehyde dehydrogenase (NAD+): NGM15_04825, NGM15_08515.
D-Glucose 1-phosphate <=> dTDP-glucose. dTTP + D-Glucose 1-phosphate <=> Diphosphate + dTDP-glucose (R02328, EC 2.7.7.24). Catalysed by glucose-1-phosphate thymidylyltransferase: NGM15_06785, NGM15_14490, NGM15_15700, NGM15_15800, NGM15_16170; UDP-N-acetylglucosamine diphosphorylase / glucose-1-phosphate thymidylyltransferase / UDP-N-acetylgalactosamine diphosphorylase / glucosamine-1-phosphate N-acetyltransferase / galactosamine-1-phosphate N-acetyltransferase: NGM15_01055.
L-Glutamate + L-Cysteine <=> gamma-L-Glutamyl-L-cysteine. ATP + L-Glutamate + L-Cysteine <=> ADP + Orthophosphate + gamma-L-Glutamyl-L-cysteine (R00894, EC 6.3.2.2). Catalysed by glutamate---cysteine ligase / carboxylate-amine ligase: NGM15_03980.
1D-myo-Inositol 3-phosphate <=> myo-Inositol. 1D-myo-Inositol 3-phosphate + H2O <=> myo-Inositol + Orthophosphate (R01187, EC 3.1.3.25). Catalysed by myo-inositol-1(or 4)-monophosphatase: NGM15_03945.
N4-Acetylaminobutanal <=> 4-Acetamidobutanoate. N4-Acetylaminobutanal + NAD+ + H2O <=> 4-Acetamidobutanoate + NADH + H+ (R05050, EC 1.2.1.3). Catalysed by aldehyde dehydrogenase (NAD+): NGM15_04825, NGM15_08515.
(S)-Malate <=> Pyruvate + CO2. (S)-Malate + NADP+ <=> Pyruvate + CO2 + NADPH + H+ (R00216, EC 1.1.1.40). Catalysed by malate dehydrogenase (oxaloacetate-decarboxylating)(NADP+): NGM15_02360.
3'-Phosphoadenylyl sulfate <=> Sulfite. Thioredoxin + 3'-Phosphoadenylyl sulfate <=> Thioredoxin disulfide + Sulfite + Adenosine 3',5'-bisphosphate (R02021, EC 1.8.4.8). Catalysed by phosphoadenosine phosphosulfate reductase: NGM15_05155.
UDP-alpha-D-galactose <=> UDP-glucose. UDP-glucose <=> UDP-alpha-D-galactose (R00291, EC 5.1.3.2). Catalysed by UDP-glucose 4-epimerase: NGM15_15530, NGM15_16450.
2,5-Dioxopentanoate <=> 2-Oxoglutarate. 2,5-Dioxopentanoate + NADP+ + H2O <=> 2-Oxoglutarate + NADPH + H+ (R00264, EC 1.2.1.26, 1.2.1.3). Catalysed by aldehyde dehydrogenase (NAD+): NGM15_04825, NGM15_08515; 2,5-dioxopentanoate dehydrogenase: NGM15_03590.
L-Proline <=> (S)-1-Pyrroline-5-carboxylate. L-Proline + Quinone <=> (S)-1-Pyrroline-5-carboxylate + Hydroquinone (R01253, EC 1.5.5.2). Catalysed by proline dehydrogenase: NGM15_04340.
GMP <=> Guanosine. GMP + H2O <=> Guanosine + Orthophosphate (R01227, EC 3.1.3.5). Catalysed by 5'/3'-nucleotidase: surE.
Ectoine <=> N(alpha)-Acetyl-L-2,4-diaminobutyrate. Ectoine + H2O <=> N(alpha)-Acetyl-L-2,4-diaminobutyrate (R09800, EC 3.5.4.44). Catalysed by ectoine hydrolase: NGM15_13095.
4-Amino-5-hydroxymethyl-2-methylpyrimidine diphosphate + 4-Methyl-5-(2-phosphooxyethyl)thiazole <=> Thiamin monophosphate. 4-Amino-5-hydroxymethyl-2-methylpyrimidine diphosphate + 4-Methyl-5-(2-phosphooxyethyl)thiazole <=> Diphosphate + Thiamin monophosphate (R03223, EC 2.5.1.3). Catalysed by thiamine-phosphate pyrophosphorylase: thiE.
alpha-D-Glucose 6-phosphate <=> D-Glucose 1-phosphate. D-Glucose 1-phosphate <=> alpha-D-Glucose 6-phosphate (R00959, EC 5.4.2.2). Catalysed by phosphomannomutase / phosphoglucomutase: glmM.
Phosphatidylserine <=> Phosphatidylethanolamine. Phosphatidylserine <=> Phosphatidylethanolamine + CO2 (R02055, EC 4.1.1.65). Catalysed by phosphatidylserine decarboxylase: NGM15_02280.
Dihydrolipoylprotein <=> Enzyme N6-(dihydrolipoyl)lysine. Dihydrolipoylprotein + Lipoyl-carrier protein E2 <=> Glycine cleavage system H + Enzyme N6-(dihydrolipoyl)lysine (R12432, EC 2.3.1.204). Catalysed by lipoyl-[GcvH]:protein N-lipoyltransferase: NGM15_16645.
L-Arogenate <=> L-Phenylalanine. L-Arogenate <=> L-Phenylalanine + H2O + CO2 (R00691, EC 4.2.1.51). Catalysed by prephenate dehydratase: pheA.
O-Acetyl-L-serine + Hydrogen sulfide <=> L-Cysteine. O-Acetyl-L-serine + Hydrogen sulfide <=> L-Cysteine + Acetate (R00897, EC 2.5.1.47). Catalysed by cysteine synthase: NGM15_05370, NGM15_07180.
Nitrite <=> Ammonia. Ammonia + 2 H2O + 6 Oxidized ferredoxin <=> Nitrite + 6 Reduced ferredoxin + 6 H+ (R00790, EC 1.7.7.1). Catalysed by ferredoxin-nitrite reductase: NGM15_12545, NGM15_14275.
D-Glucose 1-phosphate <=> D-Glucose 6-phosphate (R08639, EC 5.4.2.2). Catalysed by phosphomannomutase / phosphoglucomutase: glmM.
Hexadecanoic acid <=> Palmitoyl-CoA. ATP + Hexadecanoic acid + CoA <=> AMP + Palmitoyl-CoA + Diphosphate (R01280, EC 6.2.1.3). Catalysed by long-chain-fatty-acid---CoA ligase: NGM15_10940, NGM15_10945.
Ubiquinone + NADH + H+ => Ubiquinol + NAD+. Ubiquinone + NADH + H+ + 4 H+ <=> Ubiquinol + NAD+ + 4 H+ (R11945, EC 7.1.1.2). Catalysed by NADH-quinone oxidoreductase subunit A: NGM15_07490; NADH-quinone oxidoreductase subunit B: NGM15_07495; NADH-quinone oxidoreductase subunit H: NGM15_07505; NADH-quinone oxidoreductase subunit I: NGM15_07510; NADH-quinone oxidoreductase subunit J: NGM15_07515; NADH-quinone oxidoreductase subunit K: nuoK (NGM15_07525); NADH-quinone oxidoreductase subunit L: nuoL (NGM15_07530), NGM15_16400; NADH-quinone oxidoreductase subunit M: NGM15_07535; NADH-quinone oxidoreductase subunit N: NGM15_07540; NADH-quinone oxidoreductase subunit C/D: NGM15_07500.
D-Ribose 5-phosphate <=> 5-Phospho-alpha-D-ribose 1-diphosphate. ATP + D-Ribose 5-phosphate <=> AMP + 5-Phospho-alpha-D-ribose 1-diphosphate (R01049, EC 2.7.6.1). Catalysed by ribose-phosphate pyrophosphokinase: NGM15_13600.
D-Ribose 5-phosphate + D-Glyceraldehyde 3-phosphate + L-Glutamine <=> Pyridoxal phosphate. D-Ribose 5-phosphate + D-Glyceraldehyde 3-phosphate + L-Glutamine <=> Pyridoxal phosphate + L-Glutamate + 3 H2O + Orthophosphate (R10089, EC 4.3.3.6). Catalysed by pyridoxal 5'-phosphate synthase pdxS subunit: pdxS (NGM15_14195); pyridoxal 5'-phosphate synthase pdxT subunit: pdxT (NGM15_10660).
2-Oxoadipate <=> Glutaryl-CoA. 2-Oxoadipate + CoA + NAD+ <=> Glutaryl-CoA + CO2 + NADH + H+ (R01933, EC 1.2.1.-). Catalysed by dihydrolipoyl dehydrogenase: lpdA.
3-Oxostearoyl-[acp] <=> (3R)-3-Hydroxyoctadecanoyl-[acyl-carrier protein]. 3-Oxostearoyl-[acp] + NADPH + H+ <=> (3R)-3-Hydroxyoctadecanoyl-[acyl-carrier protein] + NADP+ (R07763, EC 1.1.1.100). Catalysed by 3-oxoacyl-[acyl-carrier protein] reductase: NGM15_03665, NGM15_17445.
Octanoic acid <=> [Lipoyl-carrier protein E2]-N6-octanoyl-L-lysine. ATP + Octanoic acid + Lipoyl-carrier protein E2 <=> [Lipoyl-carrier protein E2]-N6-octanoyl-L-lysine + AMP + Diphosphate (R12429, EC 6.3.1.20). Catalysed by lipoate---protein ligase: NGM15_16060.
Acetoacetyl-CoA <=> (S)-3-Hydroxybutanoyl-CoA. (S)-3-Hydroxybutanoyl-CoA + NADP+ <=> Acetoacetyl-CoA + NADPH + H+ (R01976, EC 1.1.1.157). Catalysed by 3-hydroxybutyryl-CoA dehydrogenase: NGM15_01205, NGM15_09710.
3-Oxopropanoate <=> beta-Alanine. beta-Alanine + 2-Oxoglutarate <=> 3-Oxopropanoate + L-Glutamate (R00908, EC 2.6.1.19). Catalysed by 4-aminobutyrate aminotransferase: NGM15_03400, NGM15_13070; 4-aminobutyrate aminotransferase / (S)-3-amino-2-methylpropionate transaminase / 5-aminovalerate transaminase: NGM15_17455.
Propanoyl-CoA <=> 2-Methylacetoacetyl-CoA. Propanoyl-CoA + Acetyl-CoA <=> CoA + 2-Methylacetoacetyl-CoA (R00927, EC 2.3.1.16). Catalysed by acetyl-CoA acyltransferase: NGM15_01525.
L-Glutamate <=> L-Glutamine. L-Glutamine + H2O <=> L-Glutamate + Ammonia (R00256, EC 3.5.1.2, 6.3.5.5). Catalysed by carbamoyl-phosphate synthase large subunit: carB; carbamoyl-phosphate synthase small subunit: carA; phosphoribosylformylglycinamidine synthase subunit PurQ / glutaminase: purQ.
2-Oxoglutarate <=> L-Glutamate. L-Glutamate + NAD+ + H2O <=> 2-Oxoglutarate + Ammonia + NADH + H+ (R00243, EC 1.4.1.3). Catalysed by glutamate dehydrogenase (NAD(P)+): NGM15_08605, NGM15_08615.
(4R)-4-Hydroxy-2-oxoglutarate <=> L-erythro-4-Hydroxyglutamate. L-erythro-4-Hydroxyglutamate + 2-Oxoglutarate <=> (4R)-4-Hydroxy-2-oxoglutarate + L-Glutamate (R05052, EC 2.6.1.1). Catalysed by aspartate aminotransferase: NGM15_02980, NGM15_07910, NGM15_08810.
L-Serine + Glyoxylate <=> Glycine + Hydroxypyruvate. L-Serine + Pyruvate <=> Hydroxypyruvate + L-Alanine (R00585, EC 2.6.1.51). Catalysed by alanine-glyoxylate transaminase / serine-glyoxylate transaminase / serine-pyruvate transaminase: NGM15_05775.
Glycine <=> L-Threonine. L-Threonine <=> Glycine + Acetaldehyde (R00751, EC 4.1.2.48). Catalysed by threonine aldolase: ltaE (NGM15_11935).
Acetate <=> Acetyl-CoA. ATP + Acetate + CoA <=> ADP + Acetyl-CoA + Orthophosphate (R00229, EC 6.2.1.13). Catalysed by acetate---CoA ligase (ADP-forming): NGM15_07830.
Acetate <=> Acetyl adenylate. ATP + Acetate <=> Diphosphate + Acetyl adenylate (R00316, EC 6.2.1.1). Catalysed by acetyl-CoA synthetase: acs, NGM15_05080.
Acetyl adenylate <=> Acetyl-CoA. Acetyl adenylate + CoA <=> AMP + Acetyl-CoA (R00236, EC 6.2.1.1). Catalysed by acetyl-CoA synthetase: acs, NGM15_05080.
Acetaldehyde <=> Acetate. Acetaldehyde + NAD+ + H2O <=> Acetate + NADH + H+ (R00710, EC 1.2.1.3). Catalysed by aldehyde dehydrogenase (NAD+): NGM15_04825, NGM15_08515.
alpha-D-Ribose 1,2-cyclic phosphate 5-phosphate <=> D-Ribose 1,5-bisphosphate. alpha-D-Ribose 1,2-cyclic phosphate 5-phosphate + H2O <=> D-Ribose 1,5-bisphosphate (R10205, EC 3.1.4.55). Catalysed by phosphoribosyl 1,2-cyclic phosphate phosphodiesterase: NGM15_11630.
Acetyl phosphate <=> Acetate. Acetyl phosphate + H2O <=> Acetate + Orthophosphate (R00317, EC 3.6.1.7). Catalysed by acylphosphatase: NGM15_15880.
Pyruvate <=> L-Cysteine. L-Cysteine + H2O <=> Hydrogen sulfide + Pyruvate + Ammonia (R00782, EC 4.4.1.1). Catalysed by cystathionine gamma-lyase: NGM15_04900, NGM15_06050.
L-Cystine <=> Thiocysteine. L-Cystine + H2O <=> Pyruvate + Ammonia + Thiocysteine (R02408, EC 4.4.1.1). Catalysed by cystathionine gamma-lyase: NGM15_04900, NGM15_06050.
L-Cysteate <=> 3-Sulfopyruvate. L-Cysteate + 2-Oxoglutarate <=> 3-Sulfopyruvate + L-Glutamate (R02433, EC 2.6.1.1). Catalysed by aspartate aminotransferase: NGM15_02980, NGM15_07910, NGM15_08810.
Pyruvate <=> Mercaptopyruvate. Mercaptopyruvate + Thioredoxin <=> Hydrogen sulfide + Pyruvate + Thioredoxin disulfide (R03105, EC 2.8.1.2). Catalysed by thiosulfate/3-mercaptopyruvate sulfurtransferase: NGM15_10770, NGM15_10775.
3-Sulfinylpyruvate <=> 3-Sulfino-L-alanine. 3-Sulfino-L-alanine + 2-Oxoglutarate <=> 3-Sulfinylpyruvate + L-Glutamate (R02619, EC 2.6.1.1). Catalysed by aspartate aminotransferase: NGM15_02980, NGM15_07910, NGM15_08810.
Mercaptopyruvate <=> L-Cysteine. L-Cysteine + 2-Oxoglutarate <=> Mercaptopyruvate + Glutamate (R00896, EC 2.6.1.1). Catalysed by aspartate aminotransferase: NGM15_02980, NGM15_07910, NGM15_08810.
Phosphoenolpyruvate <=> Pyruvate. Nucleoside triphosphate + Pyruvate <=> NDP + Phosphoenolpyruvate (R02320, EC 2.7.1.40). Catalysed by pyruvate kinase: pyk.
Phosphoenolpyruvate <=> Enolpyruvoyl-2-diphospho-5'-guanosine. Phosphoenolpyruvate + GTP <=> Enolpyruvoyl-2-diphospho-5'-guanosine + Diphosphate (R12646, EC 2.7.7.105). Catalysed by 2-phospho-L-lactate/phosphoenolpyruvate guanylyltransferase: cofC.
Enolpyruvoyl-2-diphospho-5'-guanosine <=> Dehydro coenzyme F420-0. Enolpyruvoyl-2-diphospho-5'-guanosine + 7,8-Didemethyl-8-hydroxy-5-deazariboflavin <=> GMP + Dehydro coenzyme F420-0 (R12648, EC 2.7.8.28). Catalysed by LPPG:FO 2-phospho-L-lactate transferase: cofD.
Oxaloacetate <=> L-Aspartate. L-Aspartate + H2O + Oxygen <=> Oxaloacetate + Ammonia + Hydrogen peroxide (R00357, EC 1.4.3.16). Catalysed by L-aspartate oxidase: NGM15_11710.
L-Threonine O-3-phosphate <=> D-1-Aminopropan-2-ol O-phosphate. L-Threonine O-3-phosphate <=> D-1-Aminopropan-2-ol O-phosphate + CO2 (R06530, EC 4.1.1.81). Catalysed by threonine-phosphate decarboxylase: NGM15_16960.
2-Oxoglutarate <=> Succinyl-CoA. 2-Oxoglutarate + CoA + NAD+ <=> Succinyl-CoA + CO2 + NADH + H+ (R08549, EC 1.2.1.105). Catalysed by dihydrolipoyl dehydrogenase: lpdA.
D-Glutamate <=> D-Glutamine. D-Glutamine + H2O <=> D-Glutamate + Ammonia (R01579, EC 3.5.1.2). Catalysed by phosphoribosylformylglycinamidine synthase subunit PurQ / glutaminase: purQ.
(3S)-Citramalyl-CoA <=> Itaconyl-CoA. (3S)-Citramalyl-CoA <=> Itaconyl-CoA + H2O (R02491, EC 4.2.1.56). Catalysed by itaconyl-CoA hydratase: NGM15_18110.
trans,trans-Farnesyl diphosphate <=> Squalene. 2 trans,trans-Farnesyl diphosphate + NADPH + H+ <=> Squalene + 2 Diphosphate + NADP+ (R06223, EC 2.5.1.21). Catalysed by farnesyl-diphosphate farnesyltransferase: NGM15_09700.
5'-Methylthioadenosine <=> 5'-S-Methyl-5'-thioinosine. 5'-Methylthioadenosine + H2O <=> 5'-S-Methyl-5'-thioinosine + Ammonia (R09660, EC 3.5.4.31). Catalysed by 5-methylthioadenosine/S-adenosylhomocysteine deaminase: NGM15_09875, NGM15_11310.
2-Hydroxy-6-oxoocta-2,4,7-trienoate <=> 3-Vinylcatechol. 3-Vinylcatechol + Oxygen <=> 2-Hydroxy-6-oxoocta-2,4,7-trienoate (R05404, EC 1.13.11.2). Catalysed by catechol 2,3-dioxygenase: NGM15_00710.
2-Methylpropanoyl-CoA <=> 2-Methylprop-2-enoyl-CoA. 2-Methylpropanoyl-CoA + Acceptor <=> 2-Methylprop-2-enoyl-CoA + Reduced acceptor (R02661, EC 1.3.8.1, 1.3.8.7). Catalysed by butyryl-CoA dehydrogenase: NGM15_17060; acyl-CoA dehydrogenase: NGM15_18115.
(S)-Methylmalonate semialdehyde <=> Methylmalonate. (S)-Methylmalonate semialdehyde + NAD+ + H2O <=> Methylmalonate + NADH + H+ (R03869, EC 1.2.1.3). Catalysed by aldehyde dehydrogenase (NAD+): NGM15_04825, NGM15_08515.
(S)-Methylmalonate semialdehyde <=> L-3-Aminoisobutanoate. L-3-Aminoisobutanoate + 2-Oxoglutarate <=> (S)-Methylmalonate semialdehyde + L-Glutamate (R04188, EC 2.6.1.22). Catalysed by 4-aminobutyrate aminotransferase / (S)-3-amino-2-methylpropionate transaminase / 5-aminovalerate transaminase: NGM15_17455.
2-Phenylacetamide <=> Phenylacetic acid. 2-Phenylacetamide + H2O <=> Phenylacetic acid + Ammonia (R02540, EC 3.5.1.4). Catalysed by amidase: NGM15_09395, NGM15_17155.
L-Phenylalanine <=> 2-Phenylacetamide. L-Phenylalanine + Oxygen <=> 2-Phenylacetamide + CO2 (R00698, EC 1.11.1.21). Catalysed by catalase-peroxidase: katG (NGM15_09920).
4-Coumaryl alcohol <=> p-Hydroxyphenyl lignin (R04007, EC 1.11.1.21). Catalysed by catalase-peroxidase: katG.
Coniferyl alcohol <=> Guaiacyl lignin (R02596, EC 1.11.1.21). Catalysed by catalase-peroxidase: katG.
Sinapyl alcohol <=> Syringyl lignin (R03919, EC 1.11.1.21). Catalysed by catalase-peroxidase: katG.
Itaconate <=> Itaconyl-CoA. ATP + Itaconate + CoA <=> ADP + Orthophosphate + Itaconyl-CoA (R02404, EC 6.2.1.5). Catalysed by succinyl-CoA synthetase alpha subunit: sucD; succinyl-CoA synthetase beta subunit: sucC.
Glycerone phosphate <=> Methylglyoxal. Glycerone phosphate <=> Methylglyoxal + Orthophosphate (R01016, EC 4.2.3.3). Catalysed by methylglyoxal synthase: NGM15_01130.
6-Deoxy-5-ketofructose 1-phosphate <=> 2-Amino-3,7-dideoxy-D-threo-hept-6-ulosonic acid. L-Aspartate 4-semialdehyde + 6-Deoxy-5-ketofructose 1-phosphate <=> 2-Amino-3,7-dideoxy-D-threo-hept-6-ulosonic acid + Hydroxypyruvaldehyde phosphate (R08568, EC 2.2.1.10). Catalysed by fructose-bisphosphate aldolase / 2-amino-3,7-dideoxy-D-threo-hept-6-ulosonate synthase: NGM15_09285.
2-Amino-3,7-dideoxy-D-threo-hept-6-ulosonic acid <=> 3-Dehydroquinate. 2-Amino-3,7-dideoxy-D-threo-hept-6-ulosonic acid + H2O + NAD+ <=> 3-Dehydroquinate + Ammonia + NADH + H+ (R08569, EC 1.4.1.24). Catalysed by 3-dehydroquinate synthase II: NGM15_08625.
GDP <=> GTP. GTP + Pyruvate <=> GDP + Phosphoenolpyruvate (R00430, EC 2.7.1.40). Catalysed by pyruvate kinase: pyk.
GTP <=> 3',5'-Cyclic GMP. GTP <=> 3',5'-Cyclic GMP + Diphosphate (R00434, EC 4.6.1.1). Catalysed by adenylate cyclase, class 2: cyaB (NGM15_03025).
3',5'-Cyclic GMP <=> GMP. 3',5'-Cyclic GMP + H2O <=> GMP (R01234, EC 3.1.4.17). Catalysed by 3',5'-cyclic-nucleotide phosphodiesterase: NGM15_11345.
Xanthosine 5'-phosphate <=> Xanthosine. Xanthosine 5'-phosphate + H2O <=> Xanthosine + Orthophosphate (R02719, EC 3.1.3.5). Catalysed by 5'/3'-nucleotidase: surE.
dGTP <=> dGMP. dGTP + H2O <=> dGMP + Diphosphate (R01855, EC 3.6.1.-). Catalysed by XTP/dITP diphosphohydrolase: rdgB (NGM15_16455).
Deoxyguanosine <=> dGMP. dGMP + H2O <=> Deoxyguanosine + Orthophosphate (R01968, EC 3.1.3.5). Catalysed by 5'/3'-nucleotidase: surE.
GTP <=> 2-Amino-5-formylamino-6-(5-phospho-D-ribosylamino)pyrimidin-4(3H)-one. GTP + 3 H2O <=> 2-Amino-5-formylamino-6-(5-phospho-D-ribosylamino)pyrimidin-4(3H)-one + 2 Orthophosphate (R07306, EC 3.5.4.29). Catalysed by GTP cyclohydrolase IIa: NGM15_00975.
GTP <=> 7,8-Dihydroneopterin 2',3'-cyclic phosphate. GTP + H2O <=> 7,8-Dihydroneopterin 2',3'-cyclic phosphate + Formate + Diphosphate (R10348, EC 3.5.4.39). Catalysed by GTP cyclohydrolase IV: mptA (NGM15_11650).
Dihydrofolate <=> Folate. Dihydrofolate + NAD+ <=> Folate + NADH + H+ (R02235, EC 1.5.1.3). Catalysed by dihydrofolate reductase: NGM15_05350.
Folate <=> Tetrahydrofolate. Tetrahydrofolate + 2 NAD+ <=> Folate + 2 NADH + 2 H+ (R00937, EC 1.5.1.3). Catalysed by dihydrofolate reductase: NGM15_05350.
Tetrahydrofolate <=> 10-Formyltetrahydrofolate. 10-Formyltetrahydrofolate + H2O <=> Formate + Tetrahydrofolate (R00944, EC 3.5.1.10). Catalysed by formyltetrahydrofolate deformylase: NGM15_14535.
Folinic acid <=> 5,10-Methenyltetrahydrofolate. ATP + Folinic acid + H+ <=> ADP + Orthophosphate + 5,10-Methenyltetrahydrofolate (R02301, EC 6.3.3.2). Catalysed by 5-formyltetrahydrofolate cyclo-ligase: NGM15_11385.
Tetrahydrofolate <=> 5,10-Methenyltetrahydrofolate. 5'-Phosphoribosylglycinamide + 5,10-Methenyltetrahydrofolate + H2O <=> 5'-Phosphoribosyl-N-formylglycinamide + Tetrahydrofolate (R04326, EC 2.1.2.2). Catalysed by phosphoribosylglycinamide/phosphoribosylaminoimidazolecarboxamide formyltransferase: purH.
Folate <=> Tetrahydrofolate. Tetrahydrofolate + 2 NADP+ <=> Folate + 2 NADPH + 2 H+ (R00940, EC 1.5.1.3). Catalysed by dihydrofolate reductase: NGM15_05350.
Dihydrofolate <=> Folate. Dihydrofolate + NADP+ <=> Folate + NADPH + H+ (R02236, EC 1.5.1.3). Catalysed by dihydrofolate reductase: NGM15_05350.
L-Methionine <=> Methanethiol. O-Acetyl-L-homoserine + Methanethiol <=> L-Methionine + Acetate (R00651, EC 2.5.1.49). Catalysed by O-acetylhomoserine (thiol)-lyase: NGM15_03475, NGM15_11985.
Thiosulfate <=> Sulfite. Thiosulfate + Cyanide ion <=> Sulfite + Thiocyanate (R01931, EC 2.8.1.1). Catalysed by thiosulfate/3-mercaptopyruvate sulfurtransferase: NGM15_10770, NGM15_10775.
Adenylyl sulfate <=> P1,P4-Bis(5'-adenosyl)tetraphosphate. Adenylyl sulfate + ATP <=> Sulfate + P1,P4-Bis(5'-adenosyl)tetraphosphate (R01618, EC 2.7.7.53). Catalysed by ATP adenylyltransferase: NGM15_15935.
AMP <=> Adenine. AMP + Diphosphate <=> Adenine + 5-Phospho-alpha-D-ribose 1-diphosphate (R00190, EC 2.4.2.7). Catalysed by adenine phosphoribosyltransferase: hpt (NGM15_09240), NGM15_16775.
P1,P4-Bis(5'-adenosyl)tetraphosphate <=> ADP. ADP + ATP <=> Orthophosphate + P1,P4-Bis(5'-adenosyl)tetraphosphate (R00126, EC 2.7.7.53). Catalysed by ATP adenylyltransferase: NGM15_15935.
ATP <=> 3',5'-Cyclic AMP. ATP <=> 3',5'-Cyclic AMP + Diphosphate (R00089, EC 4.6.1.1). Catalysed by adenylate cyclase, class 2: cyaB.
3',5'-Cyclic AMP <=> AMP. 3',5'-Cyclic AMP + H2O <=> AMP (R00191, EC 3.1.4.17). Catalysed by 3',5'-cyclic-nucleotide phosphodiesterase: NGM15_11345.
dATP <=> dADP. dATP + Pyruvate <=> dADP + Phosphoenolpyruvate (R01138, EC 2.7.1.40). Catalysed by pyruvate kinase: pyk.
dADP <=> dAMP. ATP + dAMP <=> ADP + dADP (R01547, EC 2.7.4.3). Catalysed by adenylate kinase: NGM15_01720; adenylate kinase: NGM15_05570.
dAMP <=> Deoxyadenosine. dAMP + H2O <=> Deoxyadenosine + Orthophosphate (R02088, EC 3.1.3.5). Catalysed by 5'/3'-nucleotidase: surE.
Sulfite <=> Sulfate. Sulfite + Oxygen + H2O <=> Sulfate + Hydrogen peroxide (R00533, EC 1.8.3.1). Catalysed by sulfite oxidase: NGM15_05410.
Cob(I)yrinate a,c diamide <=> Adenosyl cobyrinate a,c diamide. Cob(I)yrinate a,c diamide + ATP <=> Adenosyl cobyrinate a,c diamide + Triphosphate (R05220, EC 2.5.1.17). Catalysed by cob(I)alamin adenosyltransferase: NGM15_03490; cob(I)alamin adenosyltransferase: NGM15_05715.
1-(5'-Phosphoribosyl)-5-amino-4-imidazolecarboxamide <=> 5-Amino-4-imidazolecarboxyamide. 1-(5'-Phosphoribosyl)-5-amino-4-imidazolecarboxamide + Diphosphate <=> 5-Amino-4-imidazolecarboxyamide + 5-Phospho-alpha-D-ribose 1-diphosphate (R04378, EC 2.4.2.7). Catalysed by adenine phosphoribosyltransferase: hpt, NGM15_16775.
3-Methyl-2-oxobutanoic acid <=> L-Valine. L-Valine + H2O + NAD+ <=> 3-Methyl-2-oxobutanoic acid + Ammonia + NADH + H+ (R01434, EC 1.4.1.9). Catalysed by leucine dehydrogenase: NGM15_01275.
2-Oxobutanoate <=> Propanoyl-CoA. 2 Oxidized ferredoxin + 2-Oxobutanoate + CoA <=> 2 Reduced ferredoxin + Propanoyl-CoA + CO2 + 2 H+ (R01199, EC 1.2.7.1). Catalysed by pyruvate ferredoxin oxidoreductase alpha subunit: NGM15_09495; pyruvate ferredoxin oxidoreductase beta subunit: NGM15_09490.
(S)-3-Methyl-2-oxopentanoic acid <=> L-Isoleucine. L-Isoleucine + NAD+ + H2O <=> (S)-3-Methyl-2-oxopentanoic acid + Ammonia + NADH + H+ (R02196, EC 1.4.1.9). Catalysed by leucine dehydrogenase: NGM15_01275.
D-Fructose <=> D-Fructose 6-phosphate. ATP + D-Fructose <=> ADP + D-Fructose 6-phosphate (R00760, EC 2.7.1.4). Catalysed by fructokinase: NGM15_07800.

The pathway described above: Metabolic pathways - Natronosalvus halobius
KEGG pathway halv01100
